KBase model GCF_001543285.1: D-Glutamine and D-glutamate metabolism
Organism: Aerococcus viridans
3 reactions and 3 genes.
The model file names no subsystems; reactions are grouped by the subsystem or pathway that their identifiers have in BiGG, VMH, KEGG or MetaCyc, so a group may be only a fragment of its pathway.

1. UDP-N-acetylmuramate:L-alanine ligase (ADP-forming), EC 6.3.2.8
   ATP + L-Alanine + UDP-MurNAc -> ADP + Phosphate + H+ + UDP-N-acetylmuramoyl-L-alanine  (cytosol)
   Genes: murC [AWM76_RS03035]

2. UDP-N-acetylmuramoyl-L-alanine:D-glutamate ligase(ADP-forming), EC 6.3.2.9
   ATP + D-Glutamate + UDP-N-acetylmuramoyl-L-alanine -> ADP + Phosphate + H+ + UDP-N-acetylmuramoyl-L-alanyl-D-glutamate  (cytosol)
   Genes: murD [AWM76_RS03505]

3. glutamate racemase, EC 5.1.1.3
   L-Glutamate <-> D-Glutamate  (cytosol)
   Genes: racE [AWM76_RS06185]

Genes: murC, murD, racE